394958.0 (lanl/friendlyNets): genome-scale metabolic model of Clostridium taeniosporum
File 394958.0.xml in the GitHub repository lanl/friendlyNets.

The model has 1012 reactions, 971 metabolites and 657 genes. Metabolites by compartment: cytosol 882, extracellular space 89.
The model file names no subsystems; reactions are grouped by the subsystem or pathway that their identifiers have in BiGG, VMH, KEGG or MetaCyc, so a group may be only a fragment of its pathway.

Subsystems (reactions, genes):
- Reactions with no subsystem: 243, 180
- Transport: 98, 102
- Exchange and demand reactions: 92, 0
- Purine metabolism: 66, 53
- Pyrimidine metabolism: 65, 41
- Porphyrin and chlorophyll metabolism: 35, 28
- Fatty acid biosynthesis: 24, 11
- Glycine, serine and threonine metabolism: 18, 21
- Amino sugar and nucleotide sugar metabolism: 14, 15
- Phenylalanine, tyrosine and tryptophan biosynthesis: 14, 12
- Cysteine and methionine metabolism: 13, 18
- Glycolysis / Gluconeogenesis: 13, 15
- Alanine, aspartate and glutamate metabolism: 13, 21
- Pentose phosphate pathway: 13, 14
- Ubiquinone and other terpenoid-quinone biosynthesis: 13, 6
- Lysine biosynthesis: 12, 10
- Arginine and proline metabolism: 12, 13
- Nicotinate and nicotinamide metabolism: 12, 11
- Terpenoid backbone biosynthesis: 12, 7
- Pantothenate and CoA biosynthesis: 10, 6
- One carbon pool by folate: 10, 8
- Starch and sucrose metabolism: 9, 8
- Riboflavin metabolism: 9, 5
- biotin biosynthesis I: 9, 3
- Thiamine metabolism: 8, 6
- Peptidoglycan biosynthesis: 7, 5
- Fructose and mannose metabolism: 7, 7
- Folate biosynthesis: 7, 6
- Galactose metabolism: 7, 9
- Citrate cycle (TCA cycle): 6, 4
- Biotin metabolism: 6, 1
- Streptomycin biosynthesis: 5, 6
- Methane metabolism: 5, 3
- Glycerophospholipid metabolism: 5, 2
- Propanoate metabolism: 5, 11
- Butanoate metabolism: 5, 8
- Glycerolipid metabolism: 4, 5
- Phenylalanine metabolism: 4, 8
- Inositol phosphate metabolism: 4, 4
- Pyruvate metabolism: 4, 5
- Vitamin B6 metabolism: 4, 2
- molybdenum cofactor biosynthesis: 4, 5
- cyanophycin metabolism: 4, 2
- Glutathione metabolism: 3, 5
- Pentose and glucuronate interconversions: 3, 4
- Carbon fixation in photosynthetic organisms: 3, 7
- Valine, leucine and isoleucine degradation: 3, 1
- superpathway of chorismate metabolism: 3, 1
- Lysine degradation: 3, 5
- Nitrogen metabolism: 3, 3
- D-Glutamine and D-glutamate metabolism: 3, 3
- ubiquinol-8 biosynthesis (eukaryotic): 3, 0
- glycine biosynthesis II: 3, 0
- Taurine and hypotaurine metabolism: 2, 2
- Synthesis and degradation of ketone bodies: 2, 5
- Sulfur metabolism: 2, 4
- adenosylcobalamin biosynthesis II (aerobic): 2, 1
- beta-Alanine metabolism: 2, 2
- Tyrosine metabolism: 2, 1
- bis(guanylyl molybdenum cofactor) biosynthesis: 2, 1
- L-methionine biosynthesis I: 2, 0
- Biosynthesis of siderophore group nonribosomal peptides: 1, 1
- Benzoate degradation: 1, 1
- Glyoxylate and dicarboxylate metabolism: 1, 1
- S-adenosyl-L-methionine cycle I: 1, 2
- (aminomethyl)phosphonate degradation: 1, 1
- Fatty Acid Degradation: 1, 1
- poly(ribitol phosphate) wall teichoic acid biosynthesis I (B. subtilis): 1, 1
- L-lysine biosynthesis I: 1, 1
- glycerol degradation I: 1, 1
- superoxide radicals degradation: 1, 2
- Aminoacyl-tRNA biosynthesis: 1, 1
- rubber biosynthesis: 1, 2
- glycerol degradation V: 1, 4
- ATP biosynthesis: 1, 8
- superpathway of methylglyoxal degradation: 1, 1
- aerobic respiration I (cytochrome c): 1, 1
- enterobacterial common antigen biosynthesis: 1, 1
- Selenocompound metabolism: 1, 1
- Fatty acid elongation: 1, 1
- D-Alanine metabolism: 1, 1
- L-ascorbate degradation I (bacterial, anaerobic): 1, 1
- Lipopolysaccharide biosynthesis: 1, 2
- 9-decynoate biosynthesis: 1, 2
- sedoheptulose bisphosphate bypass: 1, 1
- Xylene degradation: 1, 2
- thiamine diphosphate biosynthesis I (E. coli): 1, 1
- cytidylyl molybdenum cofactor biosynthesis: 1, 3
- guanylyl molybdenum cofactor biosynthesis: 1, 1
- S-methyl-5'-thioadenosine degradation III: 1, 1
- methylerythritol phosphate pathway I: 1, 1
- glycogen degradation I: 1, 1
- Valine, leucine and isoleucine biosynthesis: 1, 0
- Tryptophan metabolism: 1, 0
- L-lysine degradation VII: 1, 0
- pyridoxal 5'-phosphate biosynthesis II: 1, 0
- L-cysteine degradation II: 1, 0

Biomass reaction biomass: 0.00719528 Mn2+ + 0.00309563 Stearoyllipoteichoic acid (n=24), linked, glucose substituted + 0.00719528 Heme + 0.00309563 tcam + 0.00309563 Stearoyllipoteichoic acid (n=24), linked, D-alanine substituted + 0.00719528 Cl- + 0.0116907 dGTP + 0.00719528 S-Adenosyl-L-methionine + 0.409331 Glycine + 0.176189 L-Phenylalanine + RNA transcription + Protein biosynthesis + 0.00719528 Siroheme + 0.161028 L-Proline + 0.00719528 Calomide + 0.00719528 Tetrahydrofolate + 0.00719528 FAD + 0.0544956 L-Tryptophan + 0.0151845 TTP + 0.0424026 GTP + 0.00309563 glycerol teichoic acid (n=45), linked, unsubstituted + 0.11104 L-Tyrosine + 0.0251172 Phosphatidylglycerol dioctadecanoyl + 0.186842 L-Threonine + 0.00309563 Stearoyllipoteichoic acid (n=24), linked, unsubstituted + 0.267561 L-Alanine + 0.00719528 Sulfate + 0.0261242 CTP + 0.261005 L-Glutamine + 0.0251172 phosphatidylethanolamine dioctadecanoyl + 41.2914 ATP + 0.00719528 NADP + 0.056954 L-Cysteine + 0.00719528 Fe2+ + 0.00719528 BIOT + 0.193398 L-Arginine + 0.00719528 Putrescine + 0.34746 L-Leucine + 0.00719528 UDP-N-acetylglucosamine + 0.0251172 Stearoylcardiolipin (B. subtilis) + 0.00719528 CoA + 0.00719528 ACP + 0.00719528 Spermidine + 0.00309563 Stearoyllipoteichoic acid (n=24), linked, N-acetyl-D-glucosamine + 0.148326 L-Aspartate + 0.00719528 TPP + 0.00309563 glycerol teichoic acid (n=45), linked, D-ala substituted + 0.00719528 Mg + 0.00309563 Bactoprenyl diphosphate + 0.00719528 NAD + DNA replication + 0.261005 L-Glutamate + 0.00309563 Peptidoglycan polymer (n subunits) + 0.0151845 dATP + 0.00719528 FMN + 0.00719528 Ca2+ + 0.00719528 K+ + 0.216753 L-Serine + 0.00719528 GSH + 0.00719528 Zn2+ + 0.00719528 Menaquinone 8 + 0.307716 L-Valine + 0.148326 L-Asparagine + 41.257 H+ + 0.0819482 L-Histidine + 0.113498 L-Methionine + 0.0116907 dCTP + 0.00719528 Riboflavin + 0.270429 L-Isoleucine + 0.0282247 UTP + 0.00719528 5-Methyltetrahydrofolate + 0.00719528 fe3 + 0.323695 L-Lysine + 0.00719528 10-Formyltetrahydrofolate + 0.00309563 glycerol teichoic acid (n=45), linked, glucose substituted + 0.00719528 Ubiquinone-8 + 0.00719528 Co2+ + 0.00719528 Cu2+ + 0.00719528 Pyridoxal phosphate + 0.00719528 2-Demethylmenaquinone 8 => Biomass + 0.00719528 Cobinamide + 41.2498 Phosphate + 0.00719528 apo-ACP + 0.00719528 Dimethylbenzimidazole + 41.257 ADP + 0.0123825 Peptidoglycan polymer (n-1 subunits) + 45.354 H2O + 0.184897 PPi